Phosphatidylcholine Biosynthesis PC(22:2(13Z,16Z)/20:3(8Z,11Z,14Z)) (SMP0014869, PW015740)

Organism: Homo sapiens
Category: Metabolic

Description:
Phosphatidylcholines (PC) are a class of phospholipids that incorporate a phosphocholine headgroup into a diacylglycerol backbone. They are the most abundant phospholipid in eukaryotic cell membranes and has both structural and signalling roles. In eukaryotes, there exist two phosphatidylcholine biosynthesis pathways: the Kennedy pathway and the methylation pathway. The Kennedy pathway begins with the direct phosphorylation of free choline into phosphocholine followed by conversion into CDP-choline and subsequently phosphatidylcholine. It is the major synthesis route in animals. The methylation pathway involves the 3 successive methylations of phosphatidylethanolamine to form phosphatidylcholine. The first reaction of the Kennedy pathway involves the cytosol-localized enzyme choline/ethanolamine kinase catalyzing the conversion of choline into phosphocholine. Second, choline-phosphate cytidylyltransferase, localized to the endoplasmic reticulum membrane, catalyzes the conversion of phosphocholine to CDP-choline. Last, choline/ethanolaminephosphotransferase catalyzes phosphatidylcholine biosynthesis from CDP-choline. It requires either magnesium or manganese ions as cofactors. A parallel Kennedy pathway forms phosphatidylethanolamine from ethanolamine - the only difference being a different enzyme, ethanolamine-phosphate cytidylyltransferase, catalyzing the second step. Phosphatidylethanolamine is also synthesized from phosphatidylserine in the mitochondrial membrane by phosphatidylserine decarboxylase. Phosphatidylethanolamine funnels into the methylation pathway in which phosphatidylethanolamine N-methyltransferase (PEMT) then catalyzes three sequential N-methylation steps to convert phosphatidylethanolamine to phosphatidylcholine. PEMT uses S-adenosyl-L-methionine as a methyl donor.

Proteins:
Phosphatidylethanolamine N-methyltransferase (PEMT, Q9UBM1); Phosphatidylserine decarboxylase proenzyme (PISD, Q9UG56); Ethanolamine-phosphate cytidylyltransferase (PCYT2, Q99447); Choline/ethanolaminephosphotransferase 1 (CEPT1, Q9Y6K0); Choline kinase alpha (CHKA, P35790); Choline-phosphate cytidylyltransferase A (PCYT1A, P49585)

Metabolites:
Adenosine diphosphate; Adenosine triphosphate; CDP-Choline; CDP-Ethanolamine; Carbon dioxide; Choline; Cytidine monophosphate; Cytidine triphosphate; DG(22:2(13Z,16Z)/20:3(8Z,11Z,14Z)/0:0); Ethanolamine; Hydrogen Ion; O-Phosphoethanolamine; PC(22:2(13Z,16Z)/20:3(8Z,11Z,14Z)); PE(22:2(13Z,16Z)/20:3(8Z,11Z,14Z)); PE-NMe(22:2(13Z,16Z)/20:3(8Z,11Z,14Z)); PE-NMe2(22:2(13Z,16Z)/20:3(8Z,11Z,14Z)); PS(22:2(13Z,16Z)/20:3(8Z,11Z,14Z)); Phosphorylcholine; Pyrophosphate; S-Adenosylhomocysteine; S-Adenosylmethionine

Reactions and transport:
1. PS(22:2(13Z,16Z)/20:3(8Z,11Z,14Z)) => PE(22:2(13Z,16Z)/20:3(8Z,11Z,14Z)) + Carbon dioxide; catalyst: Phosphatidylserine decarboxylase proenzyme (PISD)
2. PE(22:2(13Z,16Z)/20:3(8Z,11Z,14Z)) + S-Adenosylmethionine => S-Adenosylhomocysteine + PE-NMe(22:2(13Z,16Z)/20:3(8Z,11Z,14Z)); catalyst: Phosphatidylethanolamine N-methyltransferase (PEMT)
3. PE-NMe(22:2(13Z,16Z)/20:3(8Z,11Z,14Z)) + S-Adenosylmethionine => S-Adenosylhomocysteine + PE-NMe2(22:2(13Z,16Z)/20:3(8Z,11Z,14Z)); catalyst: Phosphatidylethanolamine N-methyltransferase (PEMT); EC 2.1.1.71
4. PE-NMe2(22:2(13Z,16Z)/20:3(8Z,11Z,14Z)) + S-Adenosylmethionine => S-Adenosylhomocysteine + PC(22:2(13Z,16Z)/20:3(8Z,11Z,14Z)); catalyst: Phosphatidylethanolamine N-methyltransferase (PEMT); EC 2.1.1.71
5. Ethanolamine + Adenosine triphosphate => Adenosine diphosphate + Hydrogen Ion + O-Phosphoethanolamine; catalyst: Choline kinase alpha (CHKA); EC 2.7.1.82
6. Cytidine triphosphate + O-Phosphoethanolamine => CDP-Ethanolamine + Pyrophosphate; catalyst: Ethanolamine-phosphate cytidylyltransferase (PCYT2); EC 2.7.7.14
7. CDP-Ethanolamine + DG(22:2(13Z,16Z)/20:3(8Z,11Z,14Z)/0:0) => Cytidine monophosphate + PE(22:2(13Z,16Z)/20:3(8Z,11Z,14Z)); catalyst: Choline/ethanolaminephosphotransferase 1 (CEPT1)
8. Choline + Adenosine triphosphate => Adenosine diphosphate + Phosphorylcholine; catalyst: Choline kinase alpha (CHKA)
9. Cytidine triphosphate + Phosphorylcholine => CDP-Choline + Pyrophosphate; catalyst: Choline-phosphate cytidylyltransferase A (PCYT1A); EC 2.7.7.15
10. CDP-Choline + DG(22:2(13Z,16Z)/20:3(8Z,11Z,14Z)/0:0) => Cytidine monophosphate + PC(22:2(13Z,16Z)/20:3(8Z,11Z,14Z)) + Hydrogen Ion; catalyst: Choline/ethanolaminephosphotransferase 1 (CEPT1)

References:
PMID 19915674, PMID 22791820, PMID 10893425, PMID 24387990, PMID 24387991, PMID 7918629, PMID 9083101, PMID 14702039